agita_genomic (mishakula-group/Dechloromonas_agitata_GSM): stearate biosynthesis II (bacteria and plants)
Organism: an organism or community that the file does not name
77 reactions and 16 genes.

1. Butanoate:CoA ligase (AMP-forming), EC 6.2.1.3
   ATP-c0 + CoA-c0 + Butyrate => PPi-c0 + H+-c0 + AMP-c0 + Butyryl-CoA-c0  (cytosol)
   Genes: NZ_KI912532_1_2278586_2280244 or NZ_KI912532_1_615450_613840

2. fatty-acid--CoA ligase (Iso-C16:1), EC 6.2.1.3
   ATP-c0 + CoA-c0 + Fatty acid (Iso-C16-c0 <=> PPi-c0 + H+-c0 + AMP-c0 + Iso-C16:1 CoA  (cytosol)
   Genes: NZ_KI912532_1_2278586_2280244 or NZ_KI912532_1_615450_613840

3. fatty-acid--CoA ligase (anteiso-C17:1), EC 6.2.1.3
   ATP-c0 + CoA-c0 + Fatty acid (Anteiso-C17-c0 <=> PPi-c0 + H+-c0 + AMP-c0 + Anteiso-C17:1 CoA  (cytosol)
   Genes: NZ_KI912532_1_2278586_2280244 or NZ_KI912532_1_615450_613840

4. fatty-acid--CoA ligase (Iso-C17:1), EC 6.2.1.3
   ATP-c0 + CoA-c0 + Fatty acid (Iso-C17-c0 <=> PPi-c0 + H+-c0 + AMP-c0 + Iso-C17:1 CoA  (cytosol)
   Genes: NZ_KI912532_1_2278586_2280244 or NZ_KI912532_1_615450_613840

5. Butyryl-[acyl-carrier protein]:malonyl-CoA C-acyltransferase(decarboxylating, oxoacyl- and enoyl-reducing), EC 1.3.1.9
   H+-c0 + NADH-c0 + But-2-enoyl-[acyl-carrier protein]-c0 => NAD-c0 + Butyryl-ACP  (cytosol)
   Genes: NZ_KI912532_1_1936474_1935722 or NZ_KI912532_1_2278586_2280244 or NZ_KI912532_1_2784610_2785392 or NZ_KI912532_1_3248902_3250452 or NZ_KI912532_1_615450_613840

6. butyryl-[acyl-carrier protein]:malonyl-[acyl-carrier-protein] C-acyltransferase (decarboxylating), EC 2.3.1.179, 2.3.1.41
   H+-c0 + Butyryl-ACP + Malonyl-acyl-carrierprotein--c0 => CO2-c0 + 3-Oxohexanoyl-[acp]-c0 + ACP-c0  (cytosol)
   Genes: NZ_KI912532_1_2278586_2280244 or NZ_KI912532_1_2698540_2699496 or NZ_KI912532_1_2701574_2702806 or NZ_KI912532_1_3248902_3250452 or NZ_KI912532_1_615450_613840 or NZ_KI912532_1_937636_936392

7. (3R)-3-Hydroxyhexanoyl-[acyl-carrier-protein]:NADP+ oxidoreductase, EC 1.1.1.100
   NADP-c0 + D-3-Hydroxyhexanoyl-[acp]-c0 <=> H+-c0 + NADPH-c0 + 3-Oxohexanoyl-[acp]-c0  (cytosol)
   Genes: NZ_KI912532_1_1567951_1567211 or NZ_KI912532_1_2278586_2280244 or NZ_KI912532_1_2700445_2701182 or NZ_KI912532_1_3248902_3250452 or NZ_KI912532_1_615450_613840

8. Tetradecanoyl-[acyl-carrier protein]:malonyl-CoA C-acyltransferase(decarboxylating, oxoacyl- and enoyl-reducing), EC 1.3.1.9
   H+-c0 + NADH-c0 + (2E)-Tetradecenoyl-[acp]-c0 => NAD-c0 + Myristoyl-ACP  (cytosol)
   Genes: NZ_KI912532_1_1936474_1935722 or NZ_KI912532_1_2278586_2280244 or NZ_KI912532_1_2784610_2785392 or NZ_KI912532_1_3248902_3250452 or NZ_KI912532_1_615450_613840

9. Tetradecanoyl-[acyl-carrier protein]:malonyl-[acyl-carrier-protein] C-acyltransferase (decarboxylating), EC 2.3.1.179, 2.3.1.41
   H+-c0 + Myristoyl-ACP + Malonyl-acyl-carrierprotein--c0 => CO2-c0 + 3-oxohexadecanoyl-acp-c0 + ACP-c0  (cytosol)
   Genes: NZ_KI912532_1_2278586_2280244 or NZ_KI912532_1_2698540_2699496 or NZ_KI912532_1_2701574_2702806 or NZ_KI912532_1_3248902_3250452 or NZ_KI912532_1_615450_613840 or NZ_KI912532_1_937636_936392

10. (3R)-3-Hydroxypalmitoyl-[acyl-carrier-protein]:NADP+ oxidoreductase, EC 1.1.1.100
   NADP-c0 + R-3-hydroxypalmitoyl-acyl-carrierprotein--c0 <=> H+-c0 + NADPH-c0 + 3-oxohexadecanoyl-acp-c0  (cytosol)
   Genes: NZ_KI912532_1_1567951_1567211 or NZ_KI912532_1_2278586_2280244 or NZ_KI912532_1_2700445_2701182 or NZ_KI912532_1_3248902_3250452 or NZ_KI912532_1_615450_613840

11. Dodecanoyl-[acyl-carrier protein]:malonyl-CoA C-acyltransferase(decarboxylating, oxoacyl- and enoyl-reducing), EC 1.3.1.9
   H+-c0 + NADH-c0 + (2E)-Dodecenoyl-[acp]-c0 => NAD-c0 + Dodecanoyl-ACP  (cytosol)
   Genes: NZ_KI912532_1_1936474_1935722 or NZ_KI912532_1_2278586_2280244 or NZ_KI912532_1_2784610_2785392 or NZ_KI912532_1_3248902_3250452 or NZ_KI912532_1_615450_613840

12. dodecanoyl-[acyl-carrier-protein]:malonyl-[acyl-carrier-protein] C-acyltransferase (decarboxylating), EC 2.3.1.179, 2.3.1.41
   H+-c0 + Dodecanoyl-ACP + Malonyl-acyl-carrierprotein--c0 => CO2-c0 + 3-oxotetradecanoyl-acp-c0 + ACP-c0  (cytosol)
   Genes: NZ_KI912532_1_2278586_2280244 or NZ_KI912532_1_2698540_2699496 or NZ_KI912532_1_2701574_2702806 or NZ_KI912532_1_3248902_3250452 or NZ_KI912532_1_615450_613840 or NZ_KI912532_1_937636_936392

13. (3R)-3-Hydroxytetradecanoyl-[acyl-carrier-protein]:NADP+ oxidoreductase, EC 1.1.1.100
   NADP-c0 + (R)-3-Hydroxytetradecanoyl-[acyl-carrier-protein]-c0 <=> H+-c0 + NADPH-c0 + 3-oxotetradecanoyl-acp-c0  (cytosol)
   Genes: NZ_KI912532_1_1567951_1567211 or NZ_KI912532_1_2278586_2280244 or NZ_KI912532_1_2700445_2701182 or NZ_KI912532_1_3248902_3250452 or NZ_KI912532_1_615450_613840

14. Octanoyl-[acyl-carrier protein]:malonyl-CoA C-acyltransferase(decarboxylating, oxoacyl- and enoyl-reducing), EC 1.3.1.9
   H+-c0 + NADH-c0 + (2E)-Octenoyl-[acp]-c0 => NAD-c0 + Octanoyl-ACP  (cytosol)
   Genes: NZ_KI912532_1_1936474_1935722 or NZ_KI912532_1_2278586_2280244 or NZ_KI912532_1_2784610_2785392 or NZ_KI912532_1_3248902_3250452 or NZ_KI912532_1_615450_613840

15. Octanoyl-[acyl-carrier protein]:malonyl-[acyl-carrier-protein] C-acyltransferase (decarboxylating), EC 2.3.1.179, 2.3.1.41
   H+-c0 + Octanoyl-ACP + Malonyl-acyl-carrierprotein--c0 => CO2-c0 + 3-oxodecanoyl-acp-c0 + ACP-c0  (cytosol)
   Genes: NZ_KI912532_1_2278586_2280244 or NZ_KI912532_1_2698540_2699496 or NZ_KI912532_1_2701574_2702806 or NZ_KI912532_1_3248902_3250452 or NZ_KI912532_1_615450_613840 or NZ_KI912532_1_937636_936392

16. (3R)-3-Hydroxydecanoyl-[acyl-carrier-protein]:NADP+ oxidoreductase, EC 1.1.1.100
   H+-c0 + NADPH-c0 + 3-oxodecanoyl-acp-c0 => NADP-c0 + (R)-3-Hydroxydecanoyl-[acyl-carrier protein]-c0  (cytosol)
   Genes: NZ_KI912532_1_1567951_1567211 or NZ_KI912532_1_2278586_2280244 or NZ_KI912532_1_2700445_2701182 or NZ_KI912532_1_3248902_3250452 or NZ_KI912532_1_615450_613840

17. (3R)-3-Hydroxybutanoyl-[acyl-carrier-protein] hydro-lyase, EC 2.3.1.86
   (R)-3-Hydroxydecanoyl-[acyl-carrier protein]-c0 <=> H2O-c0 + (2E)-Decenoyl-[acp]-c0  (cytosol)
   Genes: NZ_KI912532_1_2278586_2280244 or NZ_KI912532_1_2838980_2838549 or NZ_KI912532_1_3248902_3250452 or NZ_KI912532_1_615450_613840

18. (3R)-3-Hydroxybutanoyl-[acyl-carrier-protein] hydro-lyase, EC 2.3.1.86
   D-3-Hydroxyhexanoyl-[acp]-c0 <=> H2O-c0 + (2E)-Hexenoyl-[acp]-c0  (cytosol)
   Genes: NZ_KI912532_1_2278586_2280244 or NZ_KI912532_1_2838980_2838549 or NZ_KI912532_1_3248902_3250452 or NZ_KI912532_1_615450_613840

19. (3R)-3-Hydroxypalmitoyl-[acyl-carrier-protein] hydro-lyase, EC 2.3.1.86
   R-3-hydroxypalmitoyl-acyl-carrierprotein--c0 <=> H2O-c0 + (2E)-Hexadecenoyl-[acp]-c0  (cytosol)
   Genes: NZ_KI912532_1_2278586_2280244 or NZ_KI912532_1_2838980_2838549 or NZ_KI912532_1_3248902_3250452 or NZ_KI912532_1_615450_613840

20. (3R)-3-Hydroxypalmitoyl-[acyl-carrier-protein] hydro-lyase, EC 2.3.1.86
   (R)-3-Hydroxytetradecanoyl-[acyl-carrier-protein]-c0 <=> H2O-c0 + (2E)-Tetradecenoyl-[acp]-c0  (cytosol)
   Genes: NZ_KI912532_1_2278586_2280244 or NZ_KI912532_1_2838980_2838549 or NZ_KI912532_1_3248902_3250452 or NZ_KI912532_1_615450_613840

21. Dodecanoyl-[acyl-carrier-protein] hydrolase, EC 3.1.2.21
   H2O-c0 + Dodecanoyl-ACP => H+-c0 + ACP-c0 + ddca  (cytosol)
   Genes: NZ_KI912532_1_143149_141098 or NZ_KI912532_1_2024829_2026937 or NZ_KI912532_1_224895_222478 or NZ_KI912532_1_2482969_2480840 or NZ_KI912532_1_2550256_2552613

22. acyl-coenzyme A ligase, EC 6.2.1.3
   ATP-c0 + CoA-c0 + ddca => PPi-c0 + H+-c0 + AMP-c0 + Lauroyl-CoA-c0  (cytosol)
   Genes: NZ_KI912532_1_2278586_2280244 or NZ_KI912532_1_615450_613840

23. Hexanoyl-[acyl-carrier protein]:malonyl-CoA C-acyltransferase(decarboxylating, oxoacyl- and enoyl-reducing), EC 1.3.1.9
   H+-c0 + NADH-c0 + (2E)-Hexenoyl-[acp]-c0 => NAD-c0 + Hexanoyl-ACP  (cytosol)
   Genes: NZ_KI912532_1_1936474_1935722 or NZ_KI912532_1_2278586_2280244 or NZ_KI912532_1_2784610_2785392 or NZ_KI912532_1_3248902_3250452 or NZ_KI912532_1_615450_613840

24. hexanoyl-[acyl-carrier protein]:malonyl-[acyl-carrier-protein] C-acyltransferase (decarboxylating), EC 2.3.1.179, 2.3.1.41
   H+-c0 + Hexanoyl-ACP + Malonyl-acyl-carrierprotein--c0 => CO2-c0 + 3-oxooctanoyl-acp-c0 + ACP-c0  (cytosol)
   Genes: NZ_KI912532_1_2278586_2280244 or NZ_KI912532_1_2698540_2699496 or NZ_KI912532_1_2701574_2702806 or NZ_KI912532_1_3248902_3250452 or NZ_KI912532_1_615450_613840 or NZ_KI912532_1_937636_936392

25. (3R)-3-Hydroxyoctanoyl-[acyl-carrier-protein]:NADP+ oxidoreductase, EC 1.1.1.100
   NADP-c0 + (R)-3-Hydroxyoctanoyl-[acyl-carrier protein]-c0 <=> H+-c0 + NADPH-c0 + 3-oxooctanoyl-acp-c0  (cytosol)
   Genes: NZ_KI912532_1_1567951_1567211 or NZ_KI912532_1_2278586_2280244 or NZ_KI912532_1_2700445_2701182 or NZ_KI912532_1_3248902_3250452 or NZ_KI912532_1_615450_613840

26. Decanoyl-[acyl-carrier protein]:malonyl-CoA C-acyltransferase(decarboxylating, oxoacyl- and enoyl-reducing), EC 1.3.1.9
   H+-c0 + NADH-c0 + (2E)-Decenoyl-[acp]-c0 => NAD-c0 + Decanoyl-ACP  (cytosol)
   Genes: NZ_KI912532_1_1936474_1935722 or NZ_KI912532_1_2278586_2280244 or NZ_KI912532_1_2784610_2785392 or NZ_KI912532_1_3248902_3250452 or NZ_KI912532_1_615450_613840

27. Decanoyl-[acyl-carrier protein]:malonyl-[acyl-carrier-protein] C-acyltransferase (decarboxylating), EC 2.3.1.179, 2.3.1.41
   H+-c0 + Decanoyl-ACP + Malonyl-acyl-carrierprotein--c0 => CO2-c0 + 3-oxododecanoyl-acp-c0 + ACP-c0  (cytosol)
   Genes: NZ_KI912532_1_2278586_2280244 or NZ_KI912532_1_2698540_2699496 or NZ_KI912532_1_2701574_2702806 or NZ_KI912532_1_3248902_3250452 or NZ_KI912532_1_615450_613840 or NZ_KI912532_1_937636_936392

28. (3R)-3-Hydroxydodecanoyl-[acyl-carrier-protein]:NADP+ oxidoreductase, EC 1.1.1.100
   NADP-c0 + D-3-Hydroxydodecanoyl-[acp]-c0 <=> H+-c0 + NADPH-c0 + 3-oxododecanoyl-acp-c0  (cytosol)
   Genes: NZ_KI912532_1_1567951_1567211 or NZ_KI912532_1_2278586_2280244 or NZ_KI912532_1_2700445_2701182 or NZ_KI912532_1_3248902_3250452 or NZ_KI912532_1_615450_613840

29. (3R)-3-Hydroxybutanoyl-[acyl-carrier protein]:NADP+ oxidoreductase, EC 1.1.1.100
   NADP-c0 + (R)-3-Hydroxybutanoyl-[acyl-carrier protein]-c0 <=> H+-c0 + NADPH-c0 + Acetoacetyl-ACP-c0  (cytosol)
   Genes: NZ_KI912532_1_1567951_1567211 or NZ_KI912532_1_2278586_2280244 or NZ_KI912532_1_2700445_2701182 or NZ_KI912532_1_3248902_3250452 or NZ_KI912532_1_615450_613840

30. Acyl-[acyl-carrier-protein]:malonyl-[acyl-carrier-protein] C-acyltransferase (decarboxylating), EC 2.3.1.179, 2.3.1.41
   H+-c0 + Malonyl-acyl-carrierprotein--c0 + Acetyl-ACP-c0 => CO2-c0 + Acetoacetyl-ACP-c0 + ACP-c0  (cytosol)
   Genes: NZ_KI912532_1_2278586_2280244 or NZ_KI912532_1_2698540_2699496 or NZ_KI912532_1_2701574_2702806 or NZ_KI912532_1_3248902_3250452 or NZ_KI912532_1_615450_613840 or NZ_KI912532_1_937636_936392

31. rxn07579, EC 1.3.1.9
   H+-c0 + NADH-c0 + (2E)-Octadecenoyl-[acp]-c0 => NAD-c0 + Stearoyl-[acyl-carrier protein]  (cytosol)
   Genes: NZ_KI912532_1_1936474_1935722 or NZ_KI912532_1_2784610_2785392

32. RXN-9548, EC 3.1.2.14
   H2O-c0 + Stearoyl-[acyl-carrier protein] => H+-c0 + ACP-c0 + ocdca-c0  (cytosol)

33. 3-oxoacyl-[acyl-carrier-protein] reductase (n-C12:1), EC 1.1.1.100
   H+-c0 + NADPH-c0 + 3-oxo-cis-dodec-5-enoyl-[acyl-carrier protein]-c0 <=> NADP-c0 + (R)-3-hydroxy-cis-dodec-5-enoyl-[acyl-carrier protein]-c0  (cytosol)
   Genes: NZ_KI912532_1_1567951_1567211 or NZ_KI912532_1_2700445_2701182

34. 3-hydroxyacyl-[acyl-carrier-protein] dehydratase (n-C12:1), EC 4.2.1.59, 4.2.1.58, 4.2.1.60, 4.2.1.61
   (R)-3-hydroxy-cis-dodec-5-enoyl-[acyl-carrier protein]-c0 => H2O-c0 + trans-3-cis-5-dodecenoyl-[acyl-carrier protein]-c0  (cytosol)
   Genes: NZ_KI912532_1_2838980_2838549

35. (3R)-3-Hydroxypalmitoyl-[acyl-carrier protein] hydro-lyase, EC 4.2.1.59, 4.2.1.58, 4.2.1.60, 4.2.1.61
   R-3-hydroxypalmitoyl-acyl-carrierprotein--c0 <=> H2O-c0 + 2-Hexadecenoyl-[acyl-carrier protein]  (cytosol)
   Genes: NZ_KI912532_1_2838980_2838549

36. 3-hydroxyacyl-[acyl-carrier-protein] dehydratase (n-C4:0), EC 4.2.1.59, 4.2.1.58, 4.2.1.60, 4.2.1.61
   (R)-3-Hydroxyacyl-[acyl-carrier protein]-c0 <=> H2O-c0 + But-2-enoyl-[acyl-carrier protein]-c0  (cytosol)
   Genes: NZ_KI912532_1_2838980_2838549

37. fatty-acyl-ACP hydrolase, EC 3.1.2.14
   H2O-c0 + Decanoyl-ACP => H+-c0 + ACP-c0 + Decanoate  (cytosol)

38. fatty-acid--CoA ligase (decanoate), peroxisomal, EC 6.2.1.3
   ATP-c0 + CoA-c0 + Decanoate => PPi-c0 + H+-c0 + AMP-c0 + Decanoyl-CoA-c0  (cytosol)
   Genes: NZ_KI912532_1_2278586_2280244 or NZ_KI912532_1_615450_613840

39. 3-oxoacyl-[acyl-carrier-protein] reductase (n-C14:1), EC 1.1.1.100
   H+-c0 + NADPH-c0 + 3-oxo-cis-myristol-7-eoyl-[acyl-carrier protein]-c0 <=> NADP-c0 + (R)-3-hydroxy-cis-myristol-7-eoyl-[acyl-carrier protein]-c0  (cytosol)
   Genes: NZ_KI912532_1_1567951_1567211 or NZ_KI912532_1_2700445_2701182

40. 3-hydroxyacyl-[acyl-carrier-protein] dehydratase (n-C14:1), EC 4.2.1.59, 4.2.1.58, 4.2.1.60, 4.2.1.61
   (R)-3-hydroxy-cis-myristol-7-eoyl-[acyl-carrier protein]-c0 => H2O-c0 + trans-3-cis-7-myristoleoyl-[acyl-carrier protein]-c0  (cytosol)
   Genes: NZ_KI912532_1_2838980_2838549

41. fatty-acyl-ACP hydrolase, EC 3.1.2.14
   H2O-c0 + Myristoyl-ACP => H+-c0 + ACP-c0 + Myristic acid  (cytosol)

42. acyl-coenzyme A ligase, EC 6.2.1.3
   ATP-c0 + CoA-c0 + Myristic acid => PPi-c0 + H+-c0 + AMP-c0 + Myristoyl-CoA-c0  (cytosol)
   Genes: NZ_KI912532_1_2278586_2280244 or NZ_KI912532_1_615450_613840

43. 3-oxoacyl-[acyl-carrier-protein] reductase (n-C16:1), EC 1.1.1.100
   H+-c0 + NADPH-c0 + 3-oxo-cis-palm-9-eoyl-[acyl-carrier protein]-c0 <=> NADP-c0 + (R)-3-hydroxy-cis-palm-9-eoyl-[acyl-carrier protein]-c0  (cytosol)
   Genes: NZ_KI912532_1_1567951_1567211 or NZ_KI912532_1_2700445_2701182

44. 3-hydroxyacyl-[acyl-carrier-protein] dehydratase (n-C16:1), EC 4.2.1.59, 4.2.1.58, 4.2.1.60, 4.2.1.61
   (R)-3-hydroxy-cis-palm-9-eoyl-[acyl-carrier protein]-c0 => H2O-c0 + trans-3-cis-9-palmitoleoyl-[acyl-carrier protein]-c0  (cytosol)
   Genes: NZ_KI912532_1_2838980_2838549

45. fatty-acyl-ACP hydrolase, EC 3.1.2.14
   H2O-c0 + Octanoyl-ACP => H+-c0 + ACP-c0 + octanoate-c0  (cytosol)

46. 3-oxoacyl-[acyl-carrier-protein] reductase (n-C18:0), EC 1.1.1.100
   H+-c0 + NADPH-c0 + 3-Oxooctadecanoyl-[acyl-carrier protein]-c0 <=> NADP-c0 + R-3-Hydroxyoctadecanoyl-acyl-carrierprotein--c0  (cytosol)
   Genes: NZ_KI912532_1_1567951_1567211 or NZ_KI912532_1_2700445_2701182

47. 3-oxoacyl-[acyl-carrier-protein] reductase (n-C18:1), EC 1.1.1.100
   H+-c0 + NADPH-c0 + 3-oxo-cis-vacc-11-enoyl-[acyl-carrier protein]-c0 <=> NADP-c0 + (R)-3-hydroxy-cis-vacc-11-enoyl-[acyl-carrier protein]-c0  (cytosol)
   Genes: NZ_KI912532_1_1567951_1567211 or NZ_KI912532_1_2700445_2701182

48. 3-hydroxyacyl-[acyl-carrier-protein] dehydratase (n-C18:1), EC 4.2.1.59, 4.2.1.58, 4.2.1.60, 4.2.1.61
   (R)-3-hydroxy-cis-vacc-11-enoyl-[acyl-carrier protein]-c0 => H2O-c0 + trans-3-cis-11-vacceoyl-[acyl-carrier protein]-c0  (cytosol)
   Genes: NZ_KI912532_1_2838980_2838549

49. fatty-acyl-ACP hydrolase, EC 3.1.2.14
   H2O-c0 + Octadecanoyl-ACP => H+-c0 + ACP-c0 + ocdca-c0  (cytosol)

50. 3-oxoacyl-[acyl-carrier-protein] synthase (n-C12:1), EC 2.3.1.179, 2.3.1.41
   H+-c0 + Malonyl-acyl-carrierprotein--c0 + cis-dec-3-enoyl-[acyl-carrier protein] => CO2-c0 + ACP-c0 + 3-oxo-cis-dodec-5-enoyl-[acyl-carrier protein]-c0  (cytosol)
   Genes: NZ_KI912532_1_2701574_2702806 or NZ_KI912532_1_937636_936392

51. 3-oxoacyl-[acyl-carrier-protein] synthase (n-C14:1), EC 2.3.1.179, 2.3.1.41
   H+-c0 + Malonyl-acyl-carrierprotein--c0 + cis-dodec-5-enoyl-[acyl-carrier protein] => CO2-c0 + ACP-c0 + 3-oxo-cis-myristol-7-eoyl-[acyl-carrier protein]-c0  (cytosol)
   Genes: NZ_KI912532_1_2701574_2702806 or NZ_KI912532_1_937636_936392

52. 3-oxoacyl-[acyl-carrier-protein] synthase (n-C16:1), EC 2.3.1.179, 2.3.1.41
   H+-c0 + Malonyl-acyl-carrierprotein--c0 + Tetradecenoyl-ACP => CO2-c0 + ACP-c0 + 3-oxo-cis-palm-9-eoyl-[acyl-carrier protein]-c0  (cytosol)
   Genes: NZ_KI912532_1_2701574_2702806 or NZ_KI912532_1_937636_936392

53. 3-oxoacyl-[acyl-carrier-protein] synthase (n-C18:0), EC 2.3.1.179, 2.3.1.41
   H+-c0 + Malonyl-acyl-carrierprotein--c0 + Palmitoyl-ACP => CO2-c0 + ACP-c0 + 3-Oxooctadecanoyl-[acyl-carrier protein]-c0  (cytosol)
   Genes: NZ_KI912532_1_2701574_2702806 or NZ_KI912532_1_937636_936392

54. 3-oxoacyl-[acyl-carrier-protein] synthase (n-C18:1), EC 2.3.1.179, 2.3.1.41
   H+-c0 + Malonyl-acyl-carrierprotein--c0 + Hexadecenoyl-ACP => CO2-c0 + ACP-c0 + 3-oxo-cis-vacc-11-enoyl-[acyl-carrier protein]-c0  (cytosol)
   Genes: NZ_KI912532_1_2701574_2702806 or NZ_KI912532_1_937636_936392

55. enoyl-[acyl-carrier-protein] reductase (NADH) (n-C12:1), EC 1.3.1.9
   H+-c0 + NADH-c0 + trans-3-cis-5-dodecenoyl-[acyl-carrier protein]-c0 <=> NAD-c0 + cis-dodec-5-enoyl-[acyl-carrier protein]  (cytosol)
   Genes: NZ_KI912532_1_1936474_1935722 or NZ_KI912532_1_2784610_2785392

56. enoyl-[acyl-carrier-protein] reductase (NADH) (n-C14:1), EC 1.3.1.9
   H+-c0 + NADH-c0 + trans-3-cis-7-myristoleoyl-[acyl-carrier protein]-c0 <=> NAD-c0 + Tetradecenoyl-ACP  (cytosol)
   Genes: NZ_KI912532_1_1936474_1935722 or NZ_KI912532_1_2784610_2785392

57. enoyl-[acyl-carrier-protein] reductase (NADH) (n-C16:1), EC 1.3.1.9
   H+-c0 + NADH-c0 + trans-3-cis-9-palmitoleoyl-[acyl-carrier protein]-c0 <=> NAD-c0 + Hexadecenoyl-ACP  (cytosol)
   Genes: NZ_KI912532_1_1936474_1935722 or NZ_KI912532_1_2784610_2785392

58. enoyl-[acyl-carrier-protein] reductase (NADH) (n-C18:1), EC 1.3.1.9
   H+-c0 + NADH-c0 + trans-3-cis-11-vacceoyl-[acyl-carrier protein]-c0 <=> NAD-c0 + Octadecenoyl-ACP  (cytosol)
   Genes: NZ_KI912532_1_1936474_1935722 or NZ_KI912532_1_2784610_2785392

59. trans hexadecenoyl-[acp] reductase, EC 1.3.1.9
   H+-c0 + NADH-c0 + (2E)-Hexadecenoyl-[acp]-c0 => NAD-c0 + Palmitoyl-ACP  (cytosol)
   Genes: NZ_KI912532_1_1936474_1935722 or NZ_KI912532_1_2784610_2785392 Closed in the default model.

60. MALONYL-ACPDECARBOX-RXN, EC 2.3.1.179, 2.3.1.41
   H+-c0 + Malonyl-acyl-carrierprotein--c0 => CO2-c0 + Acetyl-ACP-c0  (cytosol)
   Genes: NZ_KI912532_1_2701574_2702806 or NZ_KI912532_1_937636_936392

61. acyl-coenzyme A ligase, EC 6.2.1.3
   ATP-c0 + CoA-c0 + ocdca-c0 => PPi-c0 + H+-c0 + AMP-c0 + strcoa-c0  (cytosol)
   Genes: NZ_KI912532_1_2278586_2280244 or NZ_KI912532_1_615450_613840

62. octanoyl-CoA ligase, EC 6.2.1.3
   ATP-c0 + CoA-c0 + octanoate-c0 => PPi-c0 + H+-c0 + AMP-c0 + Octanoyl-CoA-c0  (cytosol)
   Genes: NZ_KI912532_1_2278586_2280244 or NZ_KI912532_1_615450_613840

63. Palmitate:CoA ligase (AMP-forming), EC 6.2.1.3
   ATP-c0 + CoA-c0 + Palmitate-c0 => PPi-c0 + H+-c0 + AMP-c0 + Palmitoyl-CoA-c0  (cytosol)
   Genes: NZ_KI912532_1_2278586_2280244 or NZ_KI912532_1_615450_613840

64. FACOAL170(anteiso), EC 6.2.1.3
   ATP-c0 + CoA-c0 + fa12 => PPi-c0 + AMP-c0 + fa12coa  (cytosol)
   Genes: NZ_KI912532_1_2278586_2280244 or NZ_KI912532_1_615450_613840

65. FACOAL170(ISO), EC 6.2.1.3
   ATP-c0 + CoA-c0 + fa11 => PPi-c0 + AMP-c0 + fa11coa  (cytosol)
   Genes: NZ_KI912532_1_2278586_2280244 or NZ_KI912532_1_615450_613840

66. (3R)-3-Hydroxybutanoyl-[acyl-carrier-protein] hydro-lyase, EC 4.2.1.59, 4.2.1.58, 4.2.1.60, 4.2.1.61
   (R)-3-Hydroxybutanoyl-[acyl-carrier protein]-c0 => H2O-c0 + But-2-enoyl-[acyl-carrier protein]-c0  (cytosol)
   Genes: NZ_KI912532_1_2838980_2838549

67. (3R)-3-Hydroxybutanoyl-[acyl-carrier-protein] hydro-lyase, EC 2.3.1.86
   (R)-3-Hydroxyoctanoyl-[acyl-carrier protein]-c0 => H2O-c0 + (2E)-Octenoyl-[acp]-c0  (cytosol)
   Genes: NZ_KI912532_1_2278586_2280244 or NZ_KI912532_1_2838980_2838549 or NZ_KI912532_1_3248902_3250452 or NZ_KI912532_1_615450_613840

68. fatty-acid-CoA ligase (decanoate transport via vectoral Co-A coupling), EC 6.2.1.3
   ATP-c0 [cytosol] + CoA-c0 [cytosol] + H+-e0 [extracellular] + Decanoate [extracellular] => PPi-c0 [cytosol] + 2 H+-c0 [cytosol] + AMP-c0 [cytosol] + Decanoyl-CoA-c0 [cytosol]
   Genes: NZ_KI912532_1_2278586_2280244 or NZ_KI912532_1_615450_613840

69. fatty-acid-CoA ligase (dodecanoate transport via vectoral Co-A coupling), EC 6.2.1.3
   ATP-c0 [cytosol] + CoA-c0 [cytosol] + H+-e0 [extracellular] + ddca [extracellular] => PPi-c0 [cytosol] + 2 H+-c0 [cytosol] + AMP-c0 [cytosol] + Lauroyl-CoA-c0 [cytosol]
   Genes: NZ_KI912532_1_2278586_2280244 or NZ_KI912532_1_615450_613840

70. fatty-acid-CoA ligase (tetradecanoate transport via vectoral Co-A coupling), EC 6.2.1.3
   ATP-c0 [cytosol] + CoA-c0 [cytosol] + H+-e0 [extracellular] + Myristic acid [extracellular] => PPi-c0 [cytosol] + 2 H+-c0 [cytosol] + AMP-c0 [cytosol] + Myristoyl-CoA-c0 [cytosol]
   Genes: NZ_KI912532_1_2278586_2280244 or NZ_KI912532_1_615450_613840

71. fatty-acid-CoA ligase (tetradecenoate transport via vectoral Co-A coupling), EC 6.2.1.3
   ATP-c0 [cytosol] + CoA-c0 [cytosol] + H+-e0 [extracellular] + tetradecenoate [extracellular] => PPi-c0 [cytosol] + H+-c0 [cytosol] + AMP-c0 [cytosol] + Tetradecenoyl-CoA [cytosol]
   Genes: NZ_KI912532_1_2278586_2280244 or NZ_KI912532_1_615450_613840

72. fatty-acid-CoA ligase (hexadecanoate transport via vectoral Co-A coupling), EC 6.2.1.3
   ATP-c0 [cytosol] + CoA-c0 [cytosol] + H+-e0 [extracellular] + Palmitate-e0 [extracellular] => PPi-c0 [cytosol] + 2 H+-c0 [cytosol] + AMP-c0 [cytosol] + Palmitoyl-CoA-c0 [cytosol]
   Genes: NZ_KI912532_1_2278586_2280244 or NZ_KI912532_1_615450_613840

73. fatty-acid-CoA ligase (hexadecenoate transport via vectoral Co-A coupling), EC 6.2.1.3
   ATP-c0 [cytosol] + CoA-c0 [cytosol] + H+-e0 [extracellular] + hexadecenoate [extracellular] => PPi-c0 [cytosol] + H+-c0 [cytosol] + AMP-c0 [cytosol] + Hexadecenoyl-CoA [cytosol]
   Genes: NZ_KI912532_1_2278586_2280244 or NZ_KI912532_1_615450_613840

74. fatty-acid-CoA ligase (octadecanoate transport via vectoral Co-A coupling), EC 6.2.1.3
   ATP-c0 [cytosol] + CoA-c0 [cytosol] + H+-e0 [extracellular] + ocdca-e0 [extracellular] => PPi-c0 [cytosol] + 2 H+-c0 [cytosol] + AMP-c0 [cytosol] + strcoa-c0 [cytosol]
   Genes: NZ_KI912532_1_2278586_2280244 or NZ_KI912532_1_615450_613840

75. fatty-acid-CoA ligase (octadecenoate transport via vectoral Co-A coupling), EC 6.2.1.3
   ATP-c0 [cytosol] + CoA-c0 [cytosol] + H+-e0 [extracellular] + octadecenoate [extracellular] => PPi-c0 [cytosol] + H+-c0 [cytosol] + AMP-c0 [cytosol] + Octadecenoyl-CoA [cytosol]
   Genes: NZ_KI912532_1_2278586_2280244 or NZ_KI912532_1_615450_613840

76. fatty-acid-CoA ligase (hexanoate transport via vectoral Co-A coupling), EC 6.2.1.3
   ATP-c0 [cytosol] + CoA-c0 [cytosol] + H+-e0 [extracellular] + Hexanoate-e0 [extracellular] => PPi-c0 [cytosol] + 2 H+-c0 [cytosol] + AMP-c0 [cytosol] + Hexanoyl-CoA [cytosol]
   Genes: NZ_KI912532_1_2278586_2280244 or NZ_KI912532_1_615450_613840

77. fatty-acid-CoA ligase (octanoate transport via vectoral Co-A coupling), EC 6.2.1.3
   ATP-c0 [cytosol] + CoA-c0 [cytosol] + H+-e0 [extracellular] + octanoate-e0 [extracellular] => PPi-c0 [cytosol] + 2 H+-c0 [cytosol] + AMP-c0 [cytosol] + Octanoyl-CoA-c0 [cytosol]
   Genes: NZ_KI912532_1_2278586_2280244 or NZ_KI912532_1_615450_613840